Pathway: Metabolic pathways - Mycobacterium lepromatosis (part 6 of 6)
KEGG pathway mlm01100
Organism: Mycobacterium lepromatosis (Prokaryotes > Bacteria > Actinomycetota > Mycobacterium)
The steps and any description are KEGG's general ones. This genome's genes are matched to them by orthology.

## Further reactions
- UDP-glucose <=> alpha,alpha'-Trehalose 6-phosphate. UDP-glucose + alpha-D-Glucose 6-phosphate <=> UDP + alpha,alpha'-Trehalose 6-phosphate (R02737, EC 2.4.1.15). Catalysed by trehalose 6-phosphate synthase: otsA (MLPF_2552).
- alpha,alpha'-Trehalose 6-phosphate <=> alpha,alpha-Trehalose. alpha,alpha'-Trehalose 6-phosphate + H2O <=> alpha,alpha-Trehalose + Orthophosphate (R02778, EC 3.1.3.12). Catalysed by trehalose 6-phosphate phosphatase: otsB (MLPF_0612).
- D-Glucuronolactone <=> D-Glucarate. D-Glucuronolactone + NAD+ + 2 H2O <=> D-Glucarate + NADH + H+ (R02957, EC 1.2.1.3). Catalysed by aldehyde dehydrogenase (NAD+): MLPF_2933.
- O-Succinyl-L-homoserine <=> 2-Oxobutanoate. O-Succinyl-L-homoserine + H2O <=> 2-Oxobutanoate + Succinate + Ammonia (R00999, EC 2.5.1.48). Catalysed by cystathionine gamma-synthase: metB.
- O-Succinyl-L-homoserine <=> L-Homocysteine. O-Succinyl-L-homoserine + Hydrogen sulfide <=> L-Homocysteine + Succinate (R01288, EC 2.5.1.48, 2.5.1.-). Catalysed by cystathionine gamma-synthase: metB; O-succinylhomoserine sulfhydrylase: metZ (MLPF_0189).
- Indole-3-acetaldehyde <=> Indole-3-acetate. Indole-3-acetaldehyde + NAD+ + H2O <=> Indole-3-acetate + NADH + H+ (R02678, EC 1.2.1.3). Catalysed by aldehyde dehydrogenase (NAD+): MLPF_2933.
- (Indol-3-yl)acetamide <=> Indole-3-acetate. (Indol-3-yl)acetamide + H2O <=> Indole-3-acetate + Ammonia (R03096, EC 3.5.1.4). Catalysed by amidase: MLPF_1734.
- Nicotinate D-ribonucleoside <=> Nicotinate. Nicotinate D-ribonucleoside + Orthophosphate <=> Nicotinate + alpha-D-Ribose 1-phosphate + H+ (R02295, EC 2.4.2.1). Catalysed by purine-nucleoside phosphorylase: punA.
- NAD+ <=> NADP+. ATP + NAD+ <=> ADP + NADP+ (R00104, EC 2.7.1.23). Catalysed by NAD+ kinase: ppnK (MLPF_1899).
- NAD+ <=> Nicotinamide. NAD+ + Histone N6-acetyl-L-lysine + H2O <=> Nicotinamide + Histone-L-lysine + O-Acetyl-ADP-ribose + H+ (R10633, EC 2.3.1.286). Catalysed by NAD-dependent protein deacetylase/lipoamidase: npdA (MLPF_2166).
- NAD+ <=> Nicotinamide. NAD+ + Protein N6-acetyl-L-lysine + H2O <=> Nicotinamide + Protein lysine + O-Acetyl-ADP-ribose + H+ (R10634, EC 2.3.1.286). Catalysed by NAD-dependent protein deacetylase/lipoamidase: npdA.
- NAD+ <=> NADP+. NADPH + NAD+ + H+ <=> NADP+ + NADH + H+ (R13176, EC 7.1.1.1). Catalysed by proton-translocating NAD(P)+ transhydrogenase subunit alpha: pntA (MLPF_2926), pntA (MLPF_2927); proton-translocating NAD(P)+ transhydrogenase subunit beta: pntB (MLPF_2925).
- dGDP <=> dGTP. dGTP + Pyruvate <=> dGDP + Phosphoenolpyruvate (R01858, EC 2.7.1.40). Catalysed by pyruvate kinase: pyk.
- dGDP <=> dGMP. ATP + dGMP <=> ADP + dGDP (R02090, EC 2.7.4.8). Catalysed by guanylate kinase: gmk.
- dCDP <=> dCMP. ATP + dCMP <=> ADP + dCDP (R01665, EC 2.7.4.25). Catalysed by CMP/dCMP kinase: cmk.
- L-Alanine <=> Pyruvate. L-Alanine + NAD+ + H2O <=> Pyruvate + Ammonia + NADH + H+ (R00396, EC 1.4.1.1). Catalysed by alanine dehydrogenase: ald (MLPF_0870).
- L-Alanine <=> D-Alanine (R00401, EC 5.1.1.1). Catalysed by alanine racemase: alr (MLPF_0569).
- 4-Guanidinobutanamide <=> 4-Guanidinobutanoate. 4-Guanidinobutanamide + H2O <=> 4-Guanidinobutanoate + Ammonia (R03180, EC 3.5.1.4). Catalysed by amidase: MLPF_1734.
- D-Arginine <=> 5-Guanidino-2-oxopentanoate. D-Arginine + H2O + Oxygen <=> 5-Guanidino-2-oxopentanoate + Ammonia + Hydrogen peroxide (R02923, EC 1.4.3.3). Catalysed by D-amino-acid oxidase: aao.
- Indole <=> L-Tryptophan. L-Serine + Indole <=> L-Tryptophan + H2O (R00674, EC 4.2.1.20). Catalysed by tryptophan synthase alpha chain: trpA; tryptophan synthase beta chain: trpB.
- Pyridoxal phosphate <=> Pyridoxamine phosphate. Pyridoxamine phosphate + H2O + Oxygen <=> Pyridoxal phosphate + Ammonia + Hydrogen peroxide (R00277, EC 1.4.3.5). Catalysed by pyridoxamine 5'-phosphate oxidase: pdxH.
- 7,8-Diaminononanoate <=> 8-Amino-7-(carboxyamino)nonanoate. 7,8-Diaminononanoate + CO2 <=> 8-Amino-7-(carboxyamino)nonanoate (R12933, EC 6.3.3.3). Catalysed by dethiobiotin synthetase: bioD.
- 3-Hydroxypimeloyl-CoA <=> 3-Oxopimeloyl-CoA. 3-Hydroxypimeloyl-CoA + NAD+ <=> 3-Oxopimeloyl-CoA + NADH + H+ (R05305, EC 1.1.1.35). Catalysed by 3-hydroxyacyl-CoA dehydrogenase / enoyl-CoA hydratase / 3-hydroxybutyryl-CoA epimerase: fadB.
- Biotin <=> Biotinyl-5'-AMP. ATP + Biotin <=> Diphosphate + Biotinyl-5'-AMP (R01074, EC 6.3.4.15). Catalysed by BirA family transcriptional regulator, biotin operon repressor / biotin---[acetyl-CoA-carboxylase] ligase: birA (MLPF_1169).
- Biotinyl-5'-AMP <=> Holo-[carboxylase]. Biotinyl-5'-AMP + Apo-[carboxylase] <=> AMP + Holo-[carboxylase] (R05145, EC 6.3.4.15). Catalysed by BirA family transcriptional regulator, biotin operon repressor / biotin---[acetyl-CoA-carboxylase] ligase: birA.
- HCO3- <=> CO2. HCO3- + H+ <=> CO2 + H2O (R10092, EC 4.2.1.1). Catalysed by carbonic anhydrase: canB (MLPF_2435).
- 4a-Hydroxytetrahydrobiopterin <=> Dihydrobiopterin. 4a-Hydroxytetrahydrobiopterin <=> Dihydrobiopterin + H2O (R04734, EC 4.2.1.96). Catalysed by 4a-hydroxytetrahydrobiopterin dehydratase: MLPF_2156.
- Tetrahydrobiopterin <=> 7,8-Dihydrobiopterin. Tetrahydrobiopterin + NADP+ <=> 7,8-Dihydrobiopterin + NADPH + H+ (R11765, EC 1.5.1.3). Catalysed by dihydrofolate reductase: folA.
- S-(Hydroxymethyl)glutathione <=> S-Formylglutathione. S-(Hydroxymethyl)glutathione + NAD+ <=> S-Formylglutathione + NADH + H+ (R06983, EC 1.1.1.284). Catalysed by S-(hydroxymethyl)glutathione dehydrogenase / alcohol dehydrogenase: adhB.
- 5-Oxoproline <=> L-Glutamate. ATP + 5-Oxoproline + 2 H2O <=> ADP + Orthophosphate + L-Glutamate (R00251, EC 3.5.2.9). Catalysed by 5-oxoprolinase (ATP-hydrolysing) subunit A: pxpA (MLPF_0519).
- D-Tagatose 6-phosphate <=> D-Tagatose 1,6-bisphosphate. D-Tagatose 6-phosphate + ATP <=> D-Tagatose 1,6-bisphosphate + ADP (R03236, EC 2.7.1.11). Catalysed by ATP-dependent phosphofructokinase / diphosphate-dependent phosphofructokinase: pfk.
- myo-Inositol 4-phosphate <=> myo-Inositol. myo-Inositol 4-phosphate + H2O <=> myo-Inositol + Orthophosphate (R01186, EC 3.1.3.25). Catalysed by myo-inositol-1(or 4)-monophosphatase: impA, MLPF_2029.
- 4-Aminobutyraldehyde <=> 4-Aminobutanoate. 4-Aminobutyraldehyde + NADP+ + H2O <=> 4-Aminobutanoate + NADPH + H+ (R01986, EC 1.2.1.3). Catalysed by aldehyde dehydrogenase (NAD+): MLPF_2933.
- 4-Aminobutyraldehyde <=> 4-Aminobutanoate. 4-Aminobutyraldehyde + NAD+ + H2O <=> 4-Aminobutanoate + NADH + H+ (R02549, EC 1.2.1.3). Catalysed by aldehyde dehydrogenase (NAD+): MLPF_2933.
- 3,4-Dihydroxymandelaldehyde <=> 3,4-Dihydroxyphenylethyleneglycol. 3,4-Dihydroxyphenylethyleneglycol + NAD+ <=> 3,4-Dihydroxymandelaldehyde + NADH + H+ (R04880, EC 1.1.1.1). Catalysed by S-(hydroxymethyl)glutathione dehydrogenase / alcohol dehydrogenase: adhB; alcohol dehydrogenase, propanol-preferring: adhP.
- 3'-Phosphoadenylyl sulfate <=> Adenylyl sulfate. 3'-Phosphoadenylyl sulfate + H2O <=> Adenylyl sulfate + Orthophosphate (R00508, EC 3.1.3.7). Catalysed by 3'(2'), 5'-bisphosphate nucleotidase: cysQ (MLPF_1845).
- UDP-L-arabinose <=> UDP-L-arabinofuranose (R09009, EC 5.4.99.9). Catalysed by UDP-galactopyranose mutase: glf.
- sn-Glycerol 3-phosphate <=> Glycerone phosphate. sn-Glycerol 3-phosphate + NAD+ <=> Glycerone phosphate + NADH + H+ (R00842, EC 1.1.1.94). Catalysed by glycerol-3-phosphate dehydrogenase (NAD(P)+): gpdA (MLPF_0964).
- sn-Glycerol 3-phosphate <=> Glycerone phosphate. sn-Glycerol 3-phosphate + NADP+ <=> Glycerone phosphate + NADPH + H+ (R00844, EC 1.1.1.94). Catalysed by glycerol-3-phosphate dehydrogenase (NAD(P)+): gpdA.
- sn-Glycerol 3-phosphate <=> Glycerol. ATP + Glycerol <=> ADP + sn-Glycerol 3-phosphate (R00847, EC 2.7.1.30). Catalysed by glycerol kinase: glpK (MLPF_2640).
- sn-Glycerol 3-phosphate <=> Glycerone phosphate. sn-Glycerol 3-phosphate + FAD <=> Glycerone phosphate + FADH2 (R00848, EC 1.1.5.3). Catalysed by glycerol-3-phosphate dehydrogenase: glpD (MLPF_1148).
- cis-4-Hydroxy-D-proline <=> 1-Pyrroline-4-hydroxy-2-carboxylate. cis-4-Hydroxy-D-proline + Oxygen <=> 1-Pyrroline-4-hydroxy-2-carboxylate + Hydrogen peroxide (R04221, EC 1.4.3.3). Catalysed by D-amino-acid oxidase: aao.
- CDP-diacylglycerol <=> Phosphatidylglycerophosphate. CDP-diacylglycerol + sn-Glycerol 3-phosphate <=> CMP + Phosphatidylglycerophosphate (R01801, EC 2.7.8.5). Catalysed by CDP-diacylglycerol---glycerol-3-phosphate 3-phosphatidyltransferase: pgsA (MLPF_1976).
- CDP-diacylglycerol + Phosphatidylglycerol <=> Cardiolipin. Phosphatidylglycerol + CDP-diacylglycerol <=> Cardiolipin + CMP (R02030, EC 2.7.8.41). Catalysed by cardiolipin synthase (CMP-forming): MLPF_3138.
- D-Glucose 6-phosphate <=> D-Fructose 6-phosphate (R00771, EC 5.3.1.9). Catalysed by glucose-6-phosphate isomerase: pgi.
- D-Glucose 6-phosphate <=> 1D-myo-Inositol 3-phosphate (R07324, EC 5.5.1.4). Catalysed by myo-inositol-1-phosphate synthase: ino (MLPF_0592), ino (MLPF_3405).
- D-Ornithine <=> 5-Amino-2-oxopentanoic acid. D-Ornithine + H2O + Oxygen <=> 5-Amino-2-oxopentanoic acid + Ammonia + Hydrogen peroxide (R02457, EC 1.4.3.3). Catalysed by D-amino-acid oxidase: aao.
- Cys-Gly <=> Glycine + L-Cysteine. Cys-Gly + H2O <=> L-Cysteine + Glycine (R00899, EC 3.4.11.1, 3.4.11.2). Catalysed by leucyl aminopeptidase: pepA (MLPF_1325); aminopeptidase N: pepN (MLPF_2137).
- R-S-Cysteinylglycine <=> S-Substituted L-cysteine. R-S-Cysteinylglycine + H2O <=> S-Substituted L-cysteine + Glycine (R04951, EC 3.4.11.1, 3.4.11.2). Catalysed by leucyl aminopeptidase: pepA; aminopeptidase N: pepN.
- L-Asparagine <=> L-Aspartate. L-Asparagine + H2O <=> L-Aspartate + Ammonia (R00485, EC 3.5.1.1). Catalysed by L-asparaginase: ansA (MLPF_1638).
- L-Asparagine <=> L-Aspartate. ATP + L-Aspartate + L-Glutamine + H2O <=> AMP + Diphosphate + L-Asparagine + L-Glutamate (R00578, EC 6.3.5.4). Catalysed by asparagine synthase (glutamine-hydrolysing): asnB (MLPF_1335).
- ITP <=> IMP. ITP + H2O <=> IMP + Diphosphate (R00720, EC 3.6.1.66). Catalysed by XTP/dITP diphosphohydrolase: rdgB.
- ITP <=> IDP. ATP + IDP <=> ADP + ITP (R00722, EC 2.7.4.6). Catalysed by nucleoside-diphosphate kinase: ndk.
- Ethanol <=> Acetaldehyde. Ethanol + NADP+ <=> Acetaldehyde + NADPH + H+ (R00746, EC 1.1.1.2). Catalysed by alcohol dehydrogenase (NADP+): adhC (MLPF_1028).
- Ethanol <=> Acetaldehyde. Ethanol + NAD+ <=> Acetaldehyde + NADH + H+ (R00754, EC 1.1.1.1). Catalysed by S-(hydroxymethyl)glutathione dehydrogenase / alcohol dehydrogenase: adhB; alcohol dehydrogenase, propanol-preferring: adhP.
- Cob(I)alamin <=> Cobamide coenzyme. ATP + Cob(I)alamin <=> Triphosphate + Cobamide coenzyme (R01492, EC 2.5.1.17). Catalysed by cob(I)alamin adenosyltransferase: MLPF_1570.
- Pyridoxal <=> Pyridoxine. Pyridoxine + NADP+ <=> Pyridoxal + NADPH + H+ (R01708, EC 1.1.1.65). Catalysed by pyridoxine 4-dehydrogenase: MLPF_0656.
- Pyridoxal <=> Pyridoxamine. Pyridoxamine + H2O + Oxygen <=> Pyridoxal + Ammonia + Hydrogen peroxide (R01710, EC 1.4.3.5). Catalysed by pyridoxamine 5'-phosphate oxidase: pdxH.
- Pyridoxal <=> Pyridoxine. Pyridoxine + Oxygen <=> Pyridoxal + Hydrogen peroxide (R01711, EC 1.4.3.5). Catalysed by pyridoxamine 5'-phosphate oxidase: pdxH.
- (R)-S-Lactoylglutathione <=> (R)-Lactate. (R)-S-Lactoylglutathione + H2O <=> Glutathione + (R)-Lactate (R01736, EC 3.1.2.6). Catalysed by hydroxyacylglutathione hydrolase: gloB (MLPF_0698).
- O-Acetyl-L-homoserine <=> L-Homoserine. Acetyl-CoA + L-Homoserine <=> CoA + O-Acetyl-L-homoserine (R01776, EC 2.3.1.31). Catalysed by homoserine O-acetyltransferase/O-succinyltransferase: metX.
- O-Acetyl-L-homoserine <=> L-Homocysteine. O-Acetyl-L-homoserine + Thiosulfate + Thioredoxin + H+ <=> L-Homocysteine + Sulfite + Thioredoxin disulfide + Acetate (R02026). Catalysed by cystathionine gamma-synthase: metB.
- Imidazole-4-acetaldehyde <=> Imidazole-4-acetate. Imidazole-4-acetaldehyde + NAD+ + H2O <=> Imidazole-4-acetate + NADH + H+ (R04065, EC 1.2.1.3). Catalysed by aldehyde dehydrogenase (NAD+): MLPF_2933.
- Nicotinamide-beta-riboside <=> Nicotinamide. Nicotinamide-beta-riboside + Orthophosphate <=> Nicotinamide + alpha-D-Ribose 1-phosphate (R02294, EC 2.4.2.1). Catalysed by purine-nucleoside phosphorylase: punA.
- Nicotinamide D-ribonucleotide <=> NAD+. ATP + Nicotinamide D-ribonucleotide <=> Diphosphate + NAD+ (R00137, EC 2.7.7.18). Catalysed by nicotinate-nucleotide adenylyltransferase: nadD.
- Deoxycytidine <=> Deoxyuridine. Deoxycytidine + H2O <=> Deoxyuridine + Ammonia (R02485, EC 3.5.4.5). Catalysed by cytidine deaminase: cdd.
- Deoxyuridine <=> Uracil. Deoxyuridine + Orthophosphate <=> Uracil + 2-Deoxy-D-ribose 1-phosphate (R02484, EC 2.4.2.1). Catalysed by purine-nucleoside phosphorylase: punA.
- beta-D-Fructose 6-phosphate <=> alpha-D-Glucose 6-phosphate. alpha-D-Glucose 6-phosphate <=> beta-D-Fructose 6-phosphate (R02740, EC 5.3.1.9). Catalysed by glucose-6-phosphate isomerase: pgi.
- 2-Deoxy-D-ribose 5-phosphate <=> D-Glyceraldehyde 3-phosphate. 2-Deoxy-D-ribose 5-phosphate <=> D-Glyceraldehyde 3-phosphate + Acetaldehyde (R01066, EC 4.1.2.4). Catalysed by deoxyribose-phosphate aldolase: deoC (MLPF_0410).
- 3-Oxoacyl-[acyl-carrier protein] <=> (3R)-3-Hydroxyacyl-[acyl-carrier protein]. (3R)-3-Hydroxyacyl-[acyl-carrier protein] + NADP+ <=> 3-Oxoacyl-[acyl-carrier protein] + NADPH + H+ (R02767, EC 1.1.1.100). Catalysed by 3-oxoacyl-[acyl-carrier protein] reductase: fabG4.
- UDP-N-acetylmuramoyl-L-alanine <=> UDP-N-acetylmuramoyl-L-alanyl-D-glutamate. ATP + UDP-N-acetylmuramoyl-L-alanine + D-Glutamate <=> ADP + Orthophosphate + UDP-N-acetylmuramoyl-L-alanyl-D-glutamate (R02783, EC 6.3.2.9). Catalysed by UDP-N-acetylmuramoylalanine--D-glutamate ligase: murD (MLPF_1378).
- UDP-N-acetylmuramoyl-L-alanyl-gamma-D-glutamyl-L-lysine <=> UDPMurNAc(oyl-L-Ala-D-gamma-Glu-L-Lys-D-Ala-D-Ala). ATP + UDP-N-acetylmuramoyl-L-alanyl-gamma-D-glutamyl-L-lysine + D-Alanyl-D-alanine <=> ADP + Orthophosphate + UDPMurNAc(oyl-L-Ala-D-gamma-Glu-L-Lys-D-Ala-D-Ala) (R04573, EC 6.3.2.10). Catalysed by UDP-N-acetylmuramoyl-tripeptide--D-alanyl-D-alanine ligase: murF.
- UDPMurNAc(oyl-L-Ala-D-gamma-Glu-L-Lys-D-Ala-D-Ala) <=> MurAc(oyl-L-Ala-D-gamma-Glu-L-Lys-D-Ala-D-Ala)-diphospho-undecaprenol. UDPMurNAc(oyl-L-Ala-D-gamma-Glu-L-Lys-D-Ala-D-Ala) + di-trans,poly-cis-Undecaprenyl phosphate <=> UMP + MurAc(oyl-L-Ala-D-gamma-Glu-L-Lys-D-Ala-D-Ala)-diphospho-undecaprenol (R05629, EC 2.7.8.13). Catalysed by phospho-N-acetylmuramoyl-pentapeptide-transferase: mraY.
- MurAc(oyl-L-Ala-D-gamma-Glu-L-Lys-D-Ala-D-Ala)-diphospho-undecaprenol <=> Undecaprenyl-diphospho-N-acetylmuramoyl-(N-acetylglucosamine)-L-alanyl-gamma-D-glutamyl-L-lysyl-D-alanyl-D-alanine. MurAc(oyl-L-Ala-D-gamma-Glu-L-Lys-D-Ala-D-Ala)-diphospho-undecaprenol + UDP-N-acetyl-alpha-D-glucosamine <=> Undecaprenyl-diphospho-N-acetylmuramoyl-(N-acetylglucosamine)-L-alanyl-gamma-D-glutamyl-L-lysyl-D-alanyl-D-alanine + UDP (R05662, EC 2.4.1.227). Catalysed by UDP-N-acetylglucosamine--N-acetylmuramyl-(pentapeptide) pyrophosphoryl-undecaprenol N-acetylglucosamine transferase: murG.
- Undecaprenyl-diphospho-N-acetylmuramoyl-(N-acetylglucosamine)-L-alanyl-gamma-D-glutamyl-L-lysyl-D-alanyl-D-alanine <=> Undecaprenyl-diphospho-N-acetylmuramoyl-(N-acetylglucosamine)-L-alanyl-D-isoglutaminyl-L-lysyl-D-alanyl-D-alanine. ATP + Undecaprenyl-diphospho-N-acetylmuramoyl-(N-acetylglucosamine)-L-alanyl-gamma-D-glutamyl-L-lysyl-D-alanyl-D-alanine + Ammonia <=> ADP + Orthophosphate + Undecaprenyl-diphospho-N-acetylmuramoyl-(N-acetylglucosamine)-L-alanyl-D-isoglutaminyl-L-lysyl-D-alanyl-D-alanine (R05030, EC 6.3.5.13). Catalysed by lipid II isoglutaminyl synthase (glutamine-hydrolysing): MLPF_2658; lipid II isoglutaminyl synthase (glutamine-hydrolysing): MLPF_2657.
- XTP <=> Xanthosine 5'-phosphate. XTP + H2O <=> Xanthosine 5'-phosphate + Diphosphate (R02720, EC 3.6.1.66). Catalysed by XTP/dITP diphosphohydrolase: rdgB.
- Pantetheine <=> Pantetheine 4'-phosphate. ATP + Pantetheine <=> ADP + Pantetheine 4'-phosphate (R02971, EC 2.7.1.33). Catalysed by type I pantothenate kinase: coaA; type III pantothenate kinase: coaX.
- UDP-N-acetylmuramoyl-L-alanine <=> UDP-N-acetylmuramate. ATP + UDP-N-acetylmuramate + L-Alanine <=> ADP + Orthophosphate + UDP-N-acetylmuramoyl-L-alanine (R03193, EC 6.3.2.8). Catalysed by UDP-N-acetylmuramate--alanine ligase: murC (MLPF_1381).
- O-Acetyl-L-homoserine <=> L-Cystathionine. O-Acetyl-L-homoserine + L-Cysteine <=> L-Cystathionine + Acetate (R03217, EC 2.5.1.48). Catalysed by cystathionine gamma-synthase: metB.
- 4-Trimethylammoniobutanal <=> 4-Trimethylammoniobutanoate. 4-Trimethylammoniobutanal + NAD+ + H2O <=> 4-Trimethylammoniobutanoate + NADH + H+ (R03283, EC 1.2.1.3). Catalysed by aldehyde dehydrogenase (NAD+): MLPF_2933.
- Carbamate <=> Carbamoyl phosphate. ATP + Carbamate <=> ADP + Carbamoyl phosphate (R01395, EC 6.3.5.5). Catalysed by carbamoyl-phosphate synthase large subunit: carB; carbamoyl-phosphate synthase small subunit: carA.
- D-Allose 6-phosphate <=> D-Allulose 6-phosphate (R09030, EC 5.3.1.6). Catalysed by ribose 5-phosphate isomerase B: rpiB.
- L-Selenocysteine <=> L-Alanine + Hydrogen selenide. L-Selenocysteine + Reduced acceptor <=> Hydrogen selenide + L-Alanine + Acceptor (R03599, EC 4.4.1.16). Catalysed by cysteine desulfurase / selenocysteine lyase: sufS (MLPF_0812), sufS (MLPF_1300).
- Glutaminyl-tRNA <=> L-Glutamyl-tRNA(Gln). Glutaminyl-tRNA + L-Glutamate + Orthophosphate + ADP <=> L-Glutamyl-tRNA(Gln) + L-Glutamine + ATP + H2O (R03905, EC 6.3.5.7). Catalysed by aspartyl-tRNA(Asn)/glutamyl-tRNA(Gln) amidotransferase subunit A: gatA (MLPF_0990); aspartyl-tRNA(Asn)/glutamyl-tRNA(Gln) amidotransferase subunit B: gatB (MLPF_0988); aspartyl-tRNA(Asn)/glutamyl-tRNA(Gln) amidotransferase subunit C: gatC (MLPF_0991).
- 3-Hydroxyisovaleryl-CoA <=> 3-Methylcrotonyl-CoA. 3-Hydroxyisovaleryl-CoA <=> 3-Methylcrotonyl-CoA + H2O (R04137, EC 4.2.1.17). Catalysed by enoyl-CoA hydratase: echA; 3-hydroxyacyl-CoA dehydrogenase / enoyl-CoA hydratase / 3-hydroxybutyryl-CoA epimerase: fadB.
- (2S,3S)-3-Hydroxy-2-methylbutanoyl-CoA <=> 2-Methylacetoacetyl-CoA. (2S,3S)-3-Hydroxy-2-methylbutanoyl-CoA + NAD+ <=> 2-Methylacetoacetyl-CoA + NADH + H+ (R04203, EC 1.1.1.35). Catalysed by 3-hydroxyacyl-CoA dehydrogenase / enoyl-CoA hydratase / 3-hydroxybutyryl-CoA epimerase: fadB.
- (2S,3S)-3-Hydroxy-2-methylbutanoyl-CoA <=> 2-Methylbut-2-enoyl-CoA. (2S,3S)-3-Hydroxy-2-methylbutanoyl-CoA <=> 2-Methylbut-2-enoyl-CoA + H2O (R04204, EC 4.2.1.17). Catalysed by enoyl-CoA hydratase: echA; 3-hydroxyacyl-CoA dehydrogenase / enoyl-CoA hydratase / 3-hydroxybutyryl-CoA epimerase: fadB.
- 2-Methylbut-2-enoyl-CoA <=> (S)-2-Methylbutanoyl-CoA. (S)-2-Methylbutanoyl-CoA + Acceptor <=> 2-Methylbut-2-enoyl-CoA + Reduced acceptor (R03172, EC 1.3.8.7). Catalysed by acyl-CoA dehydrogenase: fadE23.
- 5-Hydroxyindoleacetaldehyde <=> 5-Hydroxyindoleacetate. 5-Hydroxyindoleacetaldehyde + NAD+ + H2O <=> 5-Hydroxyindoleacetate + H+ + NADH (R04903, EC 1.2.1.3). Catalysed by aldehyde dehydrogenase (NAD+): MLPF_2933.
- L-Selenocysteine <=> L-Selenocystathionine. O-Phosphorylhomoserine + L-Selenocysteine <=> L-Selenocystathionine + Orthophosphate (R04944, EC 2.5.1.48). Catalysed by cystathionine gamma-synthase: metB.
- L-Selenocystathionine <=> Selenohomocysteine. L-Selenocystathionine + H2O <=> Selenohomocysteine + Ammonia + Pyruvate (R04941, EC 4.4.1.13). Catalysed by cysteine-S-conjugate beta-lyase: patB.
- Selenohomocysteine <=> L-Selenomethionine. Selenohomocysteine + 5-Methyltetrahydropteroyltri-L-glutamate <=> L-Selenomethionine + Tetrahydropteroyltri-L-glutamate (R09365, EC 2.1.1.13, 2.1.1.14). Catalysed by 5-methyltetrahydrofolate--homocysteine methyltransferase: metH; 5-methyltetrahydropteroyltriglutamate--homocysteine methyltransferase: metE.
- L-Selenomethionine <=> Selenomethionyl-tRNA(Met). ATP + L-Selenomethionine + tRNA(Met) <=> AMP + Diphosphate + Selenomethionyl-tRNA(Met) (R04773, EC 6.1.1.10). Catalysed by methionyl-tRNA synthetase: metS (MLPF_0321).
- L-Selenocysteine <=> L-Selenocystathionine. O-Succinyl-L-homoserine + L-Selenocysteine <=> L-Selenocystathionine + Succinate (R04946, EC 2.5.1.48). Catalysed by cystathionine gamma-synthase: metB.
- trans-3-Chloroacrylic acid <=> trans-3-Chloroallyl aldehyde. trans-3-Chloroallyl aldehyde + H2O <=> trans-3-Chloroacrylic acid + 2 H+ (R05237, EC 1.2.1.3). Catalysed by aldehyde dehydrogenase (NAD+): MLPF_2933.
- trans-3-Chloroallyl aldehyde <=> trans-3-Chloro-2-propene-1-ol. trans-3-Chloro-2-propene-1-ol + NAD+ <=> trans-3-Chloroallyl aldehyde + NADH + H+ (R05233, EC 1.1.1.1). Catalysed by S-(hydroxymethyl)glutathione dehydrogenase / alcohol dehydrogenase: adhB; alcohol dehydrogenase, propanol-preferring: adhP.
- cis-3-Chloroacrylic acid <=> cis-3-Chloroallyl aldehyde. cis-3-Chloroallyl aldehyde + H2O <=> cis-3-Chloroacrylic acid + 2 H+ (R05238, EC 1.2.1.3). Catalysed by aldehyde dehydrogenase (NAD+): MLPF_2933.
- cis-3-Chloroallyl aldehyde <=> cis-3-Chloro-2-propene-1-ol. cis-3-Chloro-2-propene-1-ol + NAD+ <=> cis-3-Chloroallyl aldehyde + NADH + H+ (R05234, EC 1.1.1.1). Catalysed by S-(hydroxymethyl)glutathione dehydrogenase / alcohol dehydrogenase: adhB; alcohol dehydrogenase, propanol-preferring: adhP.
- Chloroacetic acid <=> Chloroacetaldehyde. Chloroacetaldehyde + NAD+ + H2O <=> Chloroacetic acid + NADH + H+ (R05286, EC 1.2.1.3). Catalysed by aldehyde dehydrogenase (NAD+): MLPF_2933.
- cis-2-Chloro-4-carboxymethylenebut-2-en-1,4-olide <=> 2-Chloromaleylacetate. cis-2-Chloro-4-carboxymethylenebut-2-en-1,4-olide + H2O <=> 2-Chloromaleylacetate (R05511, EC 3.1.1.45). Catalysed by carboxymethylenebutenolidase: MLPF_2079.
- 4-Fluoromuconolactone <=> 2-Maleylacetate. 4-Fluoromuconolactone + H2O <=> 2-Maleylacetate + Hydrofluoric acid (R08121, EC 3.1.1.45). Catalysed by carboxymethylenebutenolidase: MLPF_2079.
- (S)-2-Aminobutanoate <=> 2-Oxobutanoate. (S)-2-Aminobutanoate + 2-Oxoglutarate <=> 2-Oxobutanoate + L-Glutamate (R10991, EC 2.6.1.42). Catalysed by branched-chain amino acid aminotransferase: ilvE.
- Triacylated phosphatidyl-myo-inositol tetramannoside <=> Triacylated phosphatidyl-myo-inositol pentamannoside. beta-D-Mannosylphosphodecaprenol + Triacylated phosphatidyl-myo-inositol tetramannoside <=> Decaprenol phosphate + Triacylated phosphatidyl-myo-inositol pentamannoside (R11997, EC 2.4.1.-). Catalysed by alpha-1,2-mannosyltransferase: pimE (MLPF_2157).

## Other genes on the map
- atpB (MLPF_1560): ATP synthase subunit A [K02108]
- atpF (MLPF_1562): ATP synthase subunit B [K02109]
- atpH (MLPF_1563): ATP synthase subunit b-delta [K02109, K02113]
- atpE (MLPF_1561): ATP synthase subunit C [K02110]
- atpA (MLPF_1564): ATP synthase subunit alpha [K02111; EC 7.1.2.2, 7.2.2.1]
- atpD (MLPF_1566): ATP synthase subunit beta [K02112; EC 7.1.2.2, 7.2.2.1]
- atpC (MLPF_1567): ATP synthase epsilon chain [K02114]
- atpG (MLPF_1565): ATP synthase subunit gamma [K02115]
- ctaD (MLPF_1025): cytochrome ubiquinol oxidase subunit I [K02274; EC 7.1.1.9]
- ctaC (MLPF_1336): cytochrome c oxidase subunit 2 [K02275; EC 7.1.1.9]
- ctaE (MLPF_1343): cytochrome c oxidase subunit 3 [K02276; EC 7.1.1.9]
- ftsI (MLPF_1374): penicillin-binding protein 2 [K03587; EC 3.4.16.4]
- ndh (MLPF_3157): dehydrogenase [K03885; EC 1.6.5.9]
- qcrC (MLPF_1342): ubiquinol-cytochrome c reductase cytochrome c subunit [K03889; EC 7.1.1.8]
- qcrA (MLPF_1341): menaquinol-cytochrome C reductase iron-sulfur subunit [K03890; EC 7.1.1.8]
- qcrB (MLPF_1340): ubiquinol-cytochrome c reductase cytochrome b subunit [K03891; EC 7.1.1.8]
- pbpA (MLPF_0022): penicillin-binding protein [K05364]
- dacC (MLPF_1126): D-alanyl-D-alanine carboxypeptidase [K07258; EC 3.4.16.4]
- dacB (MLPF_0289): D-alanyl-D-alanine carboxypeptidase [K07259; EC 3.4.16.4, 3.4.21.-]
- aftA (MLPF_0131): arabinofuranosyltransferase AftA [K13686; EC 2.4.2.46]
- aftB (MLPF_0112): Terminal beta-(1->2)-arabinofuranosyltransferase [K13687; EC 2.4.2.-]
- MLPF_1936: membrane protein [K14340; EC 2.4.1.-]
- MLPF_1337: cytochrome c oxidase polypeptide 4 [K27109; EC 7.1.1.9]
- MLPF_1186: cell wall biosynthesis protein [K27775]

## Modules complete in this genome
- Valine/isoleucine biosynthesis, pyruvate => valine / 2-oxobutanoate => isoleucine (M00019)
- Serine biosynthesis, glycerate-3P => serine (M00020)
- Histidine biosynthesis, PRPP => histidine (M00026)
- Ornithine biosynthesis, glutamate => ornithine (M00028)
- De novo purine biosynthesis, PRPP + glutamine => IMP (M00048)
- Adenine ribonucleotide biosynthesis, IMP => ADP,ATP (M00049)
- Guanine ribonucleotide biosynthesis, IMP => GDP,GTP (M00050)
- Pyrimidine ribonucleotide biosynthesis, UMP => UDP/UTP,CDP/CTP (M00052)
- Deoxyribonucleotide biosynthesis, ADP/GDP/CDP/UDP => dATP/dGTP/dCTP/dUTP (M00053)
- beta-Oxidation, acyl-CoA synthesis (M00086)
- Succinate dehydrogenase, prokaryotes (M00149)
- Citrate cycle, first carbon oxidation, oxaloacetate => 2-oxoglutarate (M00010)
- Citrate cycle, second carbon oxidation, 2-oxoglutarate => oxaloacetate (M00011)
- Glyoxylate cycle (M00012)
- Glycolysis, core module involving three-carbon compounds (M00002)
- Gluconeogenesis, oxaloacetate => fructose-6P (M00003)
- PRPP biosynthesis, ribose-5P => PRPP (M00005)
- Glycolysis (Embden-Meyerhof pathway), glucose => pyruvate (M00001)
- NAD biosynthesis, aspartate => quinolinate => NAD (M00115)
- Pentose phosphate pathway, non-oxidative phase, fructose-6P => ribose-5P (M00007)
- Citrate cycle (TCA cycle, Krebs cycle) (M00009)
- Lysine biosynthesis, succinyl-DAP pathway, aspartate => lysine (M00016)
- Methionine biosynthesis, aspartate => homoserine => methionine (M00017)
- Threonine biosynthesis, aspartate => homoserine => threonine (M00018)
- Coenzyme A biosynthesis, pantothenate => CoA (M00120)
- Biotin biosynthesis, pimeloyl-ACP/CoA => biotin (M00123)
- Propanoyl-CoA metabolism, propanoyl-CoA => succinyl-CoA (M00741)
- Cytochrome bc1 complex respiratory unit (M00151)
- Cytochrome c oxidase, prokaryotes (M00155)
- Glycine cleavage system (M00621)
- Isoleucine biosynthesis, threonine => 2-oxobutanoate => isoleucine (M00570)
- F-type ATPase, prokaryotes and chloroplasts (M00157)
- Leucine biosynthesis, 2-oxoisovalerate => 2-oxoisocaproate (M00432)
- Fatty acid biosynthesis, initiation (M00082)
- Fatty acid biosynthesis, elongation (M00083)
- CAM (Crassulacean acid metabolism), dark (M00168)
- Pyruvate oxidation, pyruvate => acetyl-CoA (M00307)
- Phosphatidylethanolamine (PE) biosynthesis, PA => PS => PE (M00093)
- Arginine biosynthesis, ornithine => arginine (M00844)
- dTDP-L-Rha biosynthesis, Glc-1P => dTDP-L-Rha (M00793)
- Glycogen biosynthesis, glucose-1P => glycogen/starch (M00854)
- Lipoic acid biosynthesis, plants and bacteria, octanoyl-ACP => dihydrolipoyl-E2/H (M00881)
- Pyrimidine deoxyribonucleotide biosynthesis, UDP => dTTP (M00938)
- Heme biosynthesis, bacteria, glutamyl-tRNA => coproporphyrin III => heme (M00926)
- UDP-GlcNAc biosynthesis, prokaryotes, Fru-6P => UDP-GlcNAc (M00909)
- Pyridoxal phosphate biosynthesis, R5P + glyceraldehyde-3P + glutamine => pyridoxal-P (M00916)
- UDP-MurNAc biosynthesis, Fru-6P => UDP-MurNAc (M00995)
- Galactofuranan biosynthesis, decaprenyl phosphate + UDP-GlcNAc (+ dTDP-Rha/UDP-Galf) => GL-5 (M00888)
- Mycolic acid biosynthesis, meromycolic acid + alpha-carboxyacyl-CoA + trehalose => TMM => TDM/mAGP/GMM (M00887)
- UDP-Galf biosynthesis, UDP-Glc => UDP-Galf (M01004)
- GDP-Man biosynthesis, Fru-6P => GDP-Man (M01000)

## Related pathways
- Glycolysis / Gluconeogenesis; Citrate cycle (TCA cycle); Pentose phosphate pathway; Pentose and glucuronate interconversions; Fructose and mannose metabolism; Galactose metabolism; Fatty acid biosynthesis; Fatty acid degradation; Mycolic acid biosynthesis; Ubiquinone and other terpenoid-quinone biosynthesis; Oxidative phosphorylation; Arginine biosynthesis; Purine metabolism; Pyrimidine metabolism; Alanine, aspartate and glutamate metabolism; Glycine, serine and threonine metabolism; Monobactam biosynthesis; Cysteine and methionine metabolism; Valine, leucine and isoleucine degradation; Valine, leucine and isoleucine biosynthesis; Lysine biosynthesis; Lysine degradation; Arginine and proline metabolism; Histidine metabolism; Tyrosine metabolism; Phenylalanine metabolism; Chlorocyclohexane and chlorobenzene degradation; Benzoate degradation; Fluorobenzoate degradation; Tryptophan metabolism; Phenylalanine, tyrosine and tryptophan biosynthesis; Novobiocin biosynthesis; beta-Alanine metabolism; Taurine and hypotaurine metabolism; Selenocompound metabolism; Cyanoamino acid metabolism; D-Amino acid metabolism; Glutathione metabolism; Starch and sucrose metabolism; Other types of O-glycan biosynthesis; Mannose type O-glycan biosynthesis; Amino sugar and nucleotide sugar metabolism; Streptomycin biosynthesis; Polyketide sugar unit biosynthesis; Acarbose and validamycin biosynthesis; O-Antigen nucleotide sugar biosynthesis; O-Antigen repeat unit biosynthesis; Exopolysaccharide biosynthesis; Peptidoglycan biosynthesis; Teichoic acid biosynthesis; Glycerolipid metabolism; Inositol phosphate metabolism; Glycerophospholipid metabolism; Lipoarabinomannan (LAM) biosynthesis; Arabinogalactan biosynthesis - Mycobacterium; Pyruvate metabolism; Toluene degradation; Chloroalkane and chloroalkene degradation; Naphthalene degradation; Aminobenzoate degradation; Glyoxylate and dicarboxylate metabolism; Propanoate metabolism; Styrene degradation; Butanoate metabolism; C5-Branched dibasic acid metabolism; One carbon pool by folate; Methane metabolism; Carbon fixation by Calvin cycle; Other carbon fixation pathways; Thiamine metabolism; Riboflavin metabolism; Vitamin B6 metabolism; Nicotinate and nicotinamide metabolism; Pantothenate and CoA biosynthesis; Biotin metabolism; Lipoic acid metabolism; Folate biosynthesis; Porphyrin metabolism; Terpenoid backbone biosynthesis; Limonene degradation; Pinene, camphor and geraniol degradation; Nitrogen metabolism; Sulfur metabolism; Caprolactam degradation; Drug metabolism - other enzymes; Steroid degradation; Biosynthesis of unsaturated fatty acids; Biosynthesis of siderophore group nonribosomal peptides
